Pathway: Taurine and hypotaurine metabolism - kgo
KEGG pathway kgo00430
Organism: kgo
Projected from a reference pathway through KEGG orthologs, so not all of it need apply to this organism.
Class: Metabolism > Metabolism of other amino acids

[Reactions]
Acetyl-CoA <=> Acetyl phosphate. Acetyl-CoA + Orthophosphate <=> CoA + Acetyl phosphate (R00230, EC 2.3.1.8). Catalysed by phosphate acetyltransferase: CEW81_07595; putative phosphotransacetylase: CEW81_15440.
Sulfoacetaldehyde => 2-Hydroxyethanesulfonate. Sulfoacetaldehyde + NADPH + H+ <=> 2-Hydroxyethanesulfonate + NADP+ (R02600, EC 1.1.1.313). Catalysed by sulfoacetaldehyde reductase: CEW81_17995.
